A KEGG organism pathway
Organism: Pseudomonas chlororaphis subsp. aurantiaca (Prokaryotes > Bacteria > other Gammaproteobacteria > Pseudomonas)
The steps and any description are KEGG's general ones. This genome's genes are matched to them by orthology.

Genes:
- rpoB (JM49_03405): DNA-directed RNA polymerase subunit beta [K03043; EC 2.7.7.6]
- JM49_03410: DNA-directed RNA polymerase subunit beta' [K03046; EC 2.7.7.6]
- JM49_03560: DNA-directed RNA polymerase subunit alpha [K03040; EC 2.7.7.6]
- JM49_00995: DNA-directed RNA polymerase subunit omega [K03060; EC 2.7.7.6]

This pathway is RNA polymerase - Pseudomonas chlororaphis subsp. aurantiaca.
KEGG pathway pcp03020
Class: Genetic Information Processing > Transcription
